SRR9274595.asm1 (Gibbons-Lab/2021_microbiome_course_data): Iron uptake and metabolism
Organism: an organism or community that the file does not name
6 reactions and 2 genes.
The model file names no subsystems; reactions are grouped by the subsystem or pathway that their identifiers have in BiGG, VMH, KEGG or MetaCyc, so a group may be only a fragment of its pathway.

1. Iron transport from ferric dicitrate via ABC system  periplasm (FE3DCIT2abcpp)
   ATP [cytosol] + Fe(III)dicitrate [periplasm] + H2O [cytosol] => ADP [cytosol] + Fe(III)dicitrate [cytosol] + H+ [cytosol] + Phosphate [cytosol]
   Genes: k141_60_47

2. Ferric dicitrate chelation (FE3DCITCH)
   2 Citrate + Iron (Fe3+) <=> Fe(III)dicitrate  (cytosol)
   Genes: none (spontaneous)

3. Ferrypioverdine  Pputida specific  Ton dependent transport (FE3PYOVD2tonex)
   Ferrypyoverdine P putida KT2440 specific [extracellular space] + H+ [periplasm] => Ferrypyoverdine P putida KT2440 specific [periplasm] + H+ [cytosol]

4. Ferrypyoverdine  dissociation reduction  Pputida specific (FE3PYOVDDR2)
   2 Ferrypyoverdine P putida KT2440 specific + Reduced pyrroloquinoline-quinone <=> 2 Fe2+ + 2 H+ + Pyrroloquinoline-quinone + 2 Pyoverdine P putida specific  (periplasm)

5. Pyoverdine export system (PYOVD2tex)
   ATP [cytosol] + H2O [cytosol] + Pyoverdine P putida specific [periplasm] => ADP [cytosol] + H+ [cytosol] + Phosphate [cytosol] + Pyoverdine P putida specific [extracellular space]
   Genes: k141_37_20

6. Ferripyoverdine complex formation  P putida KT2440 specific (FE3PYOVDL2)
   Iron (Fe3+) + Pyoverdine P putida specific <=> Ferrypyoverdine P putida KT2440 specific  (extracellular space)
   Genes: none (spontaneous)

Genes: k141_60_47, k141_37_20